Metabolic pathways - Muribaculum gordoncarteri (part 4 of 5)
KEGG pathway mgod01100
Organism: Muribaculum gordoncarteri (Prokaryotes > Bacteria > Bacteroidota > Muribaculum)
Derived from the reference map by orthology, which does not show that the pathway is active here.

Further reactions
  2-Methoxy-6-all-trans-polyprenyl-1,4-benzoquinol <=> 5-Methoxy-2-methyl-3-(all-trans-polyprenyl)benzene-1,4-diol. S-Adenosyl-L-methionine + 2-Methoxy-6-all-trans-polyprenyl-1,4-benzoquinol <=> S-Adenosyl-L-homocysteine + 5-Methoxy-2-methyl-3-(all-trans-polyprenyl)benzene-1,4-diol (R09737, EC 2.1.1.201). Catalysed by demethylmenaquinone methyltransferase / 2-methoxy-6-polyprenyl-1,4-benzoquinol methylase: ubiE.
  UDP-glucose <=> UDP-glucuronate. UDP-glucose + H2O + 2 NAD+ <=> UDP-glucuronate + 2 NADH + 2 H+ (R00286, EC 1.1.1.22). Catalysed by UDPglucose 6-dehydrogenase: E7746_07490.
  D-Xylulose <=> D-Xylulose 5-phosphate. ATP + D-Xylulose <=> ADP + D-Xylulose 5-phosphate (R01639, EC 2.7.1.17). Catalysed by xylulokinase: E7746_11330.
  N-Succinyl-2-L-amino-6-oxoheptanedioate <=> N-Succinyl-LL-2,6-diaminoheptanedioate. N-Succinyl-LL-2,6-diaminoheptanedioate + 2-Oxoglutarate <=> N-Succinyl-2-L-amino-6-oxoheptanedioate + L-Glutamate (R04475, EC 2.6.1.17). Catalysed by acetylornithine/N-succinyldiaminopimelate aminotransferase: E7746_11725.
  L-Leucine <=> 4-Methyl-2-oxopentanoate. L-Leucine + 2-Oxoglutarate <=> 4-Methyl-2-oxopentanoate + L-Glutamate (R01090, EC 2.6.1.42). Catalysed by branched-chain amino acid aminotransferase: E7746_13400.
  Oxaloacetate <=> L-Aspartate. L-Aspartate + 2-Oxoglutarate <=> Oxaloacetate + L-Glutamate (R00355, EC 2.6.1.1). Catalysed by aspartate aminotransferase: E7746_04555, E7746_13755.
  Anthraniloyl-CoA <=> 2-Methylquinolin-4-ol. Anthraniloyl-CoA + 2 Malonyl-CoA <=> 2-Methylquinolin-4-ol + 3 CO2 + 3 CoA (R12049, EC 2.3.1.-). Catalysed by acyl carrier protein: E7746_03585.
  Indoleglycerol phosphate <=> Indole. Indoleglycerol phosphate <=> Indole + D-Glyceraldehyde 3-phosphate (R02340, EC 4.2.1.20). Catalysed by tryptophan synthase alpha chain: E7746_06550; tryptophan synthase beta chain: trpB; tryptophan synthase beta chain: E7746_01385.
  L-2-Amino-6-oxoheptanedioate <=> meso-2,6-Diaminoheptanedioate. meso-2,6-Diaminoheptanedioate + NADP+ + H2O <=> L-2-Amino-6-oxoheptanedioate + Ammonia + NADPH + H+ (R02755, EC 1.4.1.16). Catalysed by diaminopimelate dehydrogenase: E7746_08080.
  Acetate <=> Acetyl-CoA. ATP + Acetate + CoA <=> AMP + Diphosphate + Acetyl-CoA (R00235, EC 6.2.1.1). Catalysed by acetyl-CoA synthetase: E7746_12070.
  5,10-Methylenetetrahydrofolate <=> 5-Methyltetrahydrofolate. 5-Methyltetrahydrofolate + NAD+ <=> 5,10-Methylenetetrahydrofolate + NADH + H+ (R07168, EC 1.5.1.54). Catalysed by methylenetetrahydrofolate reductase (NADH): metF (E7746_05205).
  4-Phospho-D-erythronate <=> 2-Oxo-3-hydroxy-4-phosphobutanoate. 4-Phospho-D-erythronate + NAD+ <=> 2-Oxo-3-hydroxy-4-phosphobutanoate + NADH + H+ (R04210, EC 1.1.1.290). Catalysed by erythronate-4-phosphate dehydrogenase: E7746_13670.
  2-Oxo-3-hydroxy-4-phosphobutanoate <=> O-Phospho-4-hydroxy-L-threonine. O-Phospho-4-hydroxy-L-threonine + 2-Oxoglutarate <=> 2-Oxo-3-hydroxy-4-phosphobutanoate + L-Glutamate (R05085, EC 2.6.1.52). Catalysed by phosphoserine aminotransferase: serC.
  3-Amino-2-oxopropyl phosphate <=> Pyridoxine phosphate. 3-Amino-2-oxopropyl phosphate + 1-Deoxy-D-xylulose 5-phosphate <=> Pyridoxine phosphate + Orthophosphate + 2 H2O (R05838, EC 2.6.99.2). Catalysed by pyridoxine 5-phosphate synthase: E7746_12715.
  Thiamin monophosphate <=> Thiamine. Thiamin monophosphate + H2O <=> Thiamine + Orthophosphate (R02135, EC 3.1.3.1, 3.1.3.100). Catalysed by alkaline phosphatase: E7746_12200; ribosome biogenesis GTPase / thiamine phosphate phosphatase: rsgA (E7746_09080), rsgA (E7746_14895).
  Thiamine <=> Thiamin diphosphate. ATP + Thiamine <=> AMP + Thiamin diphosphate (R00619, EC 2.7.6.2). Catalysed by thiamine pyrophosphokinase: E7746_12370.
  ADP-glucose <=> Amylose. ADP-glucose + Amylose <=> ADP + Amylose (R02421, EC 2.4.1.21). Catalysed by starch synthase: E7746_07940.
  Amylose <=> Starch (R02110, EC 2.4.1.18). Catalysed by 1,4-alpha-glucan branching enzyme: E7746_11225.
  L-Threonine <=> 2-Oxobutanoate. L-Threonine <=> 2-Oxobutanoate + Ammonia (R00996, EC 4.3.1.19). Catalysed by threonine dehydratase: E7746_01360.
  7,8-Dihydroneopterin 3'-triphosphate <=> 6-Pyruvoyltetrahydropterin. 7,8-Dihydroneopterin 3'-triphosphate <=> 6-Pyruvoyltetrahydropterin + Triphosphate (R04286, EC 4.2.3.12). Catalysed by 6-pyruvoyltetrahydropterin/6-carboxytetrahydropterin synthase: E7746_05845.
  Ammonia <=> L-Glutamine. ATP + L-Glutamate + Ammonia <=> ADP + Orthophosphate + L-Glutamine (R00253, EC 6.3.1.2). Catalysed by glutamine synthetase: E7746_05160, E7746_05535.
  (2R)-3-Sulfolactate <=> 3-Sulfopyruvate. (2R)-3-Sulfolactate + NAD+ <=> 3-Sulfopyruvate + NADH + H+ (R07136, EC 1.1.1.37). Catalysed by malate dehydrogenase: E7746_01530, E7746_12460.
  N-Acetylornithine <=> L-Ornithine. N-Acetylornithine + H2O <=> Acetate + L-Ornithine (R00669, EC 3.5.1.16). Catalysed by acetylornithine deacetylase: E7746_01695.
  L-Tyrosine <=> 3-(4-Hydroxyphenyl)pyruvate. L-Tyrosine + 2-Oxoglutarate <=> 3-(4-Hydroxyphenyl)pyruvate + L-Glutamate (R00734, EC 2.6.1.1, 2.6.1.9). Catalysed by aspartate aminotransferase: E7746_04555, E7746_13755; histidinol-phosphate aminotransferase: hisC.
  O-Phospho-L-homoserine <=> L-Threonine. O-Phospho-L-homoserine + H2O <=> L-Threonine + Orthophosphate (R01466, EC 4.2.3.1). Catalysed by threonine synthase: thrC (E7746_04840).
  Palmitoyl-CoA <=> 3-Dehydrosphinganine. Palmitoyl-CoA + L-Serine <=> 3-Dehydrosphinganine + CoA + CO2 (R01281, EC 2.3.1.50). Catalysed by serine palmitoyltransferase: E7746_00265.
  Reduced FMN <=> FMN. Reduced FMN + NAD+ <=> FMN + NADH + H+ (R05705, EC 1.5.1.39). Catalysed by FMN reductase [NAD(P)H]: E7746_03670.
  L-Ribulose 5-phosphate <=> D-Xylulose 5-phosphate (R05850, EC 5.1.3.4). Catalysed by L-ribulose-5-phosphate 4-epimerase: E7746_11670.
  L-Serine <=> Pyruvate. L-Serine <=> Pyruvate + Ammonia (R00220, EC 4.3.1.17, 4.3.1.19). Catalysed by L-serine dehydratase: E7746_00320; threonine dehydratase: E7746_01360.
  8-Amino-7-(carboxyamino)nonanoate <=> Dethiobiotin. 8-Amino-7-(carboxyamino)nonanoate + ATP <=> Dethiobiotin + ADP + Orthophosphate (R12934, EC 6.3.3.3). Catalysed by dethiobiotin synthetase: bioD.
  S-Adenosyl-L-methionine <=> S-Adenosyl-L-homocysteine. S-Adenosyl-L-methionine + DNA cytosine <=> S-Adenosyl-L-homocysteine + 5-Methylcytosine in DNA (R04858, EC 2.1.1.37). Catalysed by DNA (cytosine-5)-methyltransferase 1: dcm (E7746_05935), dcm (E7746_06620), E7746_11255, E7746_14705.
  1D-myo-Inositol 3-phosphate <=> myo-Inositol. 1D-myo-Inositol 3-phosphate + H2O <=> myo-Inositol + Orthophosphate (R01187, EC 3.1.3.25). Catalysed by myo-inositol-1(or 4)-monophosphatase: E7746_01435.
  L-Arginine <=> Agmatine. L-Arginine <=> Agmatine + CO2 (R00566, EC 4.1.1.19). Catalysed by arginine decarboxylase: speA (E7746_03600).
  1-Acyl-sn-glycerol 3-phosphate <=> Phosphatidate. Phosphatidate + CoA <=> 1-Acyl-sn-glycerol 3-phosphate + Acyl-CoA (R02241, EC 2.3.1.51). Catalysed by 1-acyl-sn-glycerol-3-phosphate acyltransferase: E7746_03720.
  (S)-1-Pyrroline-5-carboxylate <=> L-Proline. L-Proline + NAD+ <=> (S)-1-Pyrroline-5-carboxylate + NADH + H+ (R01248, EC 1.5.1.2). Catalysed by pyrroline-5-carboxylate reductase: proC.
  UDP-N-acetyl-D-galactosamine <=> UDP-N-acetyl-D-galactosaminuronic acid. UDP-N-acetyl-D-galactosamine + 2 NAD+ + H2O <=> UDP-N-acetyl-D-galactosaminuronic acid + 2 NADH + 2 H+ (R06894, EC 1.1.1.-). Catalysed by UDP-N-acetyl-D-glucosamine/UDP-N-acetyl-D-galactosamine dehydrogenase: E7746_06370.
  L-Glutamate <=> 4-Aminobutanoate. L-Glutamate <=> 4-Aminobutanoate + CO2 (R00261, EC 4.1.1.15). Catalysed by glutamate decarboxylase: E7746_09705.
  alpha-D-Glucose 6-phosphate <=> D-Glucose 1-phosphate. D-Glucose 1-phosphate <=> alpha-D-Glucose 6-phosphate (R00959, EC 5.4.2.2). Catalysed by phosphoglucomutase: E7746_07210.
  L-Arogenate <=> L-Phenylalanine. L-Arogenate <=> L-Phenylalanine + H2O + CO2 (R00691, EC 4.2.1.51). Catalysed by prephenate dehydratase: E7746_07400.
  2,4-Diacetamido-2,4,6-trideoxy-D-mannopyranose <=> N,N'-Diacetyllegionaminate. 2,4-Diacetamido-2,4,6-trideoxy-D-mannopyranose + Phosphoenolpyruvate + H2O <=> N,N'-Diacetyllegionaminate + Orthophosphate (R10304, EC 2.5.1.101). Catalysed by N,N'-diacetyllegionaminate synthase: neuB (E7746_11035).
  Hexadecanoic acid <=> Palmitoyl-CoA. ATP + Hexadecanoic acid + CoA <=> AMP + Palmitoyl-CoA + Diphosphate (R01280, EC 6.2.1.3). Catalysed by long-chain-fatty-acid---CoA ligase: E7746_05610, E7746_09615, E7746_10270.
  Ubiquinone + NADH + H+ => Ubiquinol + NAD+. Ubiquinone + NADH + H+ + 4 H+ <=> Ubiquinol + NAD+ + 4 H+ (R11945, EC 7.1.1.2). Catalysed by NADH-quinone oxidoreductase subunit H: nuoH (E7746_01815); NADH-quinone oxidoreductase subunit I: E7746_01860; NADH-quinone oxidoreductase subunit J: E7746_01865; NADH-quinone oxidoreductase subunit K: nuoK (E7746_01870); NADH-quinone oxidoreductase subunit L: nuoL (E7746_01875); NADH-quinone oxidoreductase subunit M: E7746_01880; NADH-quinone oxidoreductase subunit N: E7746_01885.
  D-Ribose 5-phosphate <=> 5-Phospho-alpha-D-ribose 1-diphosphate. ATP + D-Ribose 5-phosphate <=> AMP + 5-Phospho-alpha-D-ribose 1-diphosphate (R01049, EC 2.7.6.1). Catalysed by ribose-phosphate pyrophosphokinase: E7746_03920.
  2-Oxoadipate <=> Glutaryl-CoA. 2-Oxoadipate + CoA + NAD+ <=> Glutaryl-CoA + CO2 + NADH + H+ (R01933, EC 1.2.1.-). Catalysed by dihydrolipoyl dehydrogenase: lpdA.
  Malonyl-[acyl-carrier protein] + Hexadecanoyl-[acp] <=> 3-Oxostearoyl-[acp]. Hexadecanoyl-[acp] + Malonyl-[acyl-carrier protein] <=> 3-Oxostearoyl-[acp] + Acyl-carrier protein + CO2 (R07762, EC 2.3.1.179). Catalysed by 3-oxoacyl-[acyl-carrier-protein] synthase II: fabF.
  3-Oxostearoyl-[acp] <=> (3R)-3-Hydroxyoctadecanoyl-[acyl-carrier protein]. 3-Oxostearoyl-[acp] + NADPH + H+ <=> (3R)-3-Hydroxyoctadecanoyl-[acyl-carrier protein] + NADP+ (R07763, EC 1.1.1.100). Catalysed by 3-oxoacyl-[acyl-carrier protein] reductase: fabG.
  (2E)-Octadecenoyl-[acp] <=> Octadecanoyl-[acyl-carrier protein]. (2E)-Octadecenoyl-[acp] + NADH + H+ <=> Octadecanoyl-[acyl-carrier protein] + NAD+ (R07765, EC 1.3.1.9). Catalysed by enoyl-[acyl-carrier protein] reductase I: E7746_05110.
  Octanoic acid <=> [Lipoyl-carrier protein E2]-N6-octanoyl-L-lysine. ATP + Octanoic acid + Lipoyl-carrier protein E2 <=> [Lipoyl-carrier protein E2]-N6-octanoyl-L-lysine + AMP + Diphosphate (R12429, EC 6.3.1.20). Catalysed by lipoate---protein ligase: E7746_04450.
  Propanoyl-CoA <=> Propanoyl phosphate. Propanoyl-CoA + Orthophosphate <=> Propanoyl phosphate + CoA (R00921, EC 2.3.1.8). Catalysed by phosphate acetyltransferase: E7746_08090.
  L-Glutamate <=> L-Glutamine. L-Glutamine + H2O <=> L-Glutamate + Ammonia (R00256, EC 3.5.1.2, 6.3.5.5). Catalysed by glutaminase: glsA (E7746_09710); carbamoyl-phosphate synthase large subunit: carB, E7746_11030; carbamoyl-phosphate synthase small subunit: E7746_03330.
  2-Oxoglutaramate <=> 2-Oxoglutarate. 2-Oxoglutaramate + H2O <=> 2-Oxoglutarate + Ammonia (R00269, EC 3.5.1.3). Catalysed by omega-amidase: E7746_04145.
  L-Glutamate <=> D-Glutamate (R00260, EC 5.1.1.3). Catalysed by glutamate racemase: murI (E7746_10940).
  2-Oxoglutarate <=> L-Glutamate. 2 L-Glutamate + NADP+ <=> L-Glutamine + 2-Oxoglutarate + NADPH + H+ (R00114, EC 1.4.1.13). Catalysed by glutamate synthase (NADPH) large chain: gltB; glutamate synthase (NADPH) small chain: gltA, E7746_05525.
  (4R)-4-Hydroxy-2-oxoglutarate <=> L-erythro-4-Hydroxyglutamate. L-erythro-4-Hydroxyglutamate + 2-Oxoglutarate <=> (4R)-4-Hydroxy-2-oxoglutarate + L-Glutamate (R05052, EC 2.6.1.1). Catalysed by aspartate aminotransferase: E7746_04555, E7746_13755.
  Glycine <=> L-Threonine. L-Threonine <=> Glycine + Acetaldehyde (R00751, EC 4.1.2.48). Catalysed by threonine aldolase: E7746_00975.
  Ammonia <=> Hydroxylamine. Ammonia + NAD+ + H2O <=> Hydroxylamine + NADH + H+ (R00143, EC 1.7.99.1). Catalysed by hydroxylamine reductase: priS (E7746_05730).
  Acetate <=> Acetyl adenylate. ATP + Acetate <=> Diphosphate + Acetyl adenylate (R00316, EC 6.2.1.1). Catalysed by acetyl-CoA synthetase: E7746_12070.
  Acetyl adenylate <=> Acetyl-CoA. Acetyl adenylate + CoA <=> AMP + Acetyl-CoA (R00236, EC 6.2.1.1). Catalysed by acetyl-CoA synthetase: E7746_12070.
  alpha-D-Ribose 1,2-cyclic phosphate 5-phosphate <=> D-Ribose 1,5-bisphosphate. alpha-D-Ribose 1,2-cyclic phosphate 5-phosphate + H2O <=> D-Ribose 1,5-bisphosphate (R10205, EC 3.1.4.55). Catalysed by phosphoribosyl 1,2-cyclic phosphate phosphodiesterase: E7746_03110.
  Pyruvate <=> L-Cysteine. L-Cysteine + H2O <=> Hydrogen sulfide + Pyruvate + Ammonia (R00782, EC 4.4.1.13). Catalysed by cysteine-S-conjugate beta-lyase: E7746_10785.
  L-Cystine <=> Thiocysteine. L-Cystine + H2O <=> Pyruvate + Ammonia + Thiocysteine (R02408, EC 4.4.1.13). Catalysed by cysteine-S-conjugate beta-lyase: E7746_10785.
  L-Cysteate <=> 3-Sulfopyruvate. L-Cysteate + 2-Oxoglutarate <=> 3-Sulfopyruvate + L-Glutamate (R02433, EC 2.6.1.1). Catalysed by aspartate aminotransferase: E7746_04555, E7746_13755.
  D-Alanine <=> D-Alanyl-D-alanine. ATP + 2 D-Alanine <=> ADP + Orthophosphate + D-Alanyl-D-alanine (R01150, EC 6.3.2.4). Catalysed by D-alanine-D-alanine ligase: E7746_04545.
  3-Sulfinylpyruvate <=> 3-Sulfino-L-alanine. 3-Sulfino-L-alanine + 2-Oxoglutarate <=> 3-Sulfinylpyruvate + L-Glutamate (R02619, EC 2.6.1.1). Catalysed by aspartate aminotransferase: E7746_04555, E7746_13755.
  3-Sulfino-L-alanine <=> Hypotaurine. 3-Sulfino-L-alanine <=> Hypotaurine + CO2 (R02466, EC 4.1.1.15). Catalysed by glutamate decarboxylase: E7746_09705.
  Taurine <=> L-Cysteate. L-Cysteate <=> Taurine + CO2 (R01682, EC 4.1.1.15). Catalysed by glutamate decarboxylase: E7746_09705.
  Mercaptopyruvate <=> L-Cysteine. L-Cysteine + 2-Oxoglutarate <=> Mercaptopyruvate + Glutamate (R00896, EC 2.6.1.1). Catalysed by aspartate aminotransferase: E7746_04555, E7746_13755.
  Phosphoenolpyruvate <=> Pyruvate. Nucleoside triphosphate + Pyruvate <=> NDP + Phosphoenolpyruvate (R02320, EC 2.7.1.40). Catalysed by pyruvate kinase: pyk.
  Oxaloacetate <=> L-Aspartate. L-Aspartate + H2O + Oxygen <=> Oxaloacetate + Ammonia + Hydrogen peroxide (R00357, EC 1.4.3.16). Catalysed by L-aspartate oxidase: nadB.
  Oxaloacetate <=> Pyruvate. Oxaloacetate + 2 Sodium cation <=> Pyruvate + CO2 + 2 Sodium cation (R12212, EC 7.2.4.2). Catalysed by carboxybiotin decarboxylase: E7746_00035, E7746_02520.
  2-Oxoglutarate <=> Succinyl-CoA. 2-Oxoglutarate + CoA + NAD+ <=> Succinyl-CoA + CO2 + NADH + H+ (R08549, EC 1.2.1.105). Catalysed by dihydrolipoyl dehydrogenase: lpdA.
  D-Glutamate <=> D-Glutamine. D-Glutamine + H2O <=> D-Glutamate + Ammonia (R01579, EC 3.5.1.2). Catalysed by glutaminase: glsA.
  (9Z,12Z,15Z)-Octadecatrienoic acid <=> Phosphatidylcholine. Phosphatidylcholine + H2O <=> 1-Acyl-sn-glycero-3-phosphocholine + (9Z,12Z,15Z)-Octadecatrienoic acid (R07859, EC 3.1.1.4). Catalysed by phospholipase A1/A2: E7746_12785.
  (9Z,12Z,15Z)-Octadecatrienoic acid <=> Phosphatidylcholine. Phosphatidylcholine + H2O <=> 2-Acyl-sn-glycero-3-phosphocholine + (9Z,12Z,15Z)-Octadecatrienoic acid (R07860, EC 3.1.1.32). Catalysed by phospholipase A1/A2: E7746_12785.
  Mandelonitrile <=> Prunasin. Prunasin + H2O <=> Mandelonitrile + D-Glucose (R02558, EC 3.2.1.21). Catalysed by beta-glucosidase: bglX (E7746_00510), E7746_00695, E7746_00865, E7746_01625, E7746_11535.
  Prunasin <=> Amygdalin. Prunasin + D-Glucose <=> Amygdalin + H2O (R02985, EC 3.2.1.21). Catalysed by beta-glucosidase: bglX, E7746_00695, E7746_00865, E7746_01625, E7746_11535.
  Quercetin <=> Isoquercitrin. Isoquercitrin + H2O <=> Quercetin + beta-D-Glucose (R13065, EC 3.2.1.21). Catalysed by beta-glucosidase: bglX, E7746_00695, E7746_00865, E7746_01625, E7746_11535.
  Glycerone phosphate <=> Methylglyoxal. Glycerone phosphate <=> Methylglyoxal + Orthophosphate (R01016, EC 4.2.3.3). Catalysed by methylglyoxal synthase: E7746_14005.
  D-Fructose 6-phosphate <=> D-Fructose 1,6-bisphosphate. Diphosphate + D-Fructose 6-phosphate <=> Orthophosphate + D-Fructose 1,6-bisphosphate (R00764, EC 2.7.1.90). Catalysed by diphosphate-dependent phosphofructokinase: E7746_08850.
  GTP <=> Guanosine 3'-diphosphate 5'-triphosphate. ATP + GTP <=> AMP + Guanosine 3'-diphosphate 5'-triphosphate (R00429, EC 2.7.6.5). Catalysed by GTP diphosphokinase / guanosine-3',5'-bis(diphosphate) 3'-diphosphatase: E7746_07455, E7746_10780.
  Guanosine 3',5'-bis(diphosphate) <=> GDP. Guanosine 3',5'-bis(diphosphate) + H2O <=> GDP + Diphosphate (R00336, EC 3.1.7.2). Catalysed by GTP diphosphokinase / guanosine-3',5'-bis(diphosphate) 3'-diphosphatase: E7746_07455, E7746_10780.
  GDP <=> GTP. GTP + Pyruvate <=> GDP + Phosphoenolpyruvate (R00430, EC 2.7.1.40). Catalysed by pyruvate kinase: pyk.
  Guanine <=> GMP. GMP + Diphosphate <=> Guanine + 5-Phospho-alpha-D-ribose 1-diphosphate (R01229, EC 2.4.2.8). Catalysed by hypoxanthine phosphoribosyltransferase: hpt (E7746_07570).
  Xanthine <=> Xanthosine 5'-phosphate. Xanthosine 5'-phosphate + Diphosphate <=> Xanthine + 5-Phospho-alpha-D-ribose 1-diphosphate (R02142, EC 2.4.2.8). Catalysed by hypoxanthine phosphoribosyltransferase: hpt.
  Xanthosine 5'-phosphate <=> Xanthosine. Xanthosine 5'-phosphate + H2O <=> Xanthosine + Orthophosphate (R02719, EC 3.1.3.5). Catalysed by 5'/3'-nucleotidase: surE; 5'-nucleotidase / UDP-sugar diphosphatase: E7746_06335.
  Xanthosine <=> Xanthine. Xanthosine + Orthophosphate <=> Xanthine + alpha-D-Ribose 1-phosphate (R02297, EC 2.4.2.1). Catalysed by purine-nucleoside phosphorylase: E7746_04710.
  dGTP <=> dGMP. dGTP + H2O <=> dGMP + Diphosphate (R01855, EC 3.6.1.-). Catalysed by XTP/dITP diphosphohydrolase: E7746_12895.
  dGTP <=> Deoxyguanosine. dGTP + H2O <=> Deoxyguanosine + Triphosphate (R01856, EC 3.1.5.1). Catalysed by dGTPase: dgt (E7746_09010).
  Deoxyguanosine <=> dGMP. dGMP + H2O <=> Deoxyguanosine + Orthophosphate (R01968, EC 3.1.3.5). Catalysed by 5'/3'-nucleotidase: surE; 5'-nucleotidase / UDP-sugar diphosphatase: E7746_06335.
  Deoxyguanosine <=> Guanine. Deoxyguanosine + Orthophosphate <=> Guanine + 2-Deoxy-D-ribose 1-phosphate (R01969, EC 2.4.2.1). Catalysed by purine-nucleoside phosphorylase: E7746_04710.
  GTP <=> dGTP. GTP + Formate <=> dGTP + CO2 + H2O (R11633, EC 1.1.98.6). Catalysed by ribonucleoside-triphosphate reductase (formate): E7746_04600.
  Dihydrofolate <=> Folate. Dihydrofolate + NAD+ <=> Folate + NADH + H+ (R02235, EC 1.5.1.3). Catalysed by dihydrofolate reductase: E7746_13460.
  Folate <=> Tetrahydrofolate. Tetrahydrofolate + 2 NAD+ <=> Folate + 2 NADH + 2 H+ (R00937, EC 1.5.1.3). Catalysed by dihydrofolate reductase: E7746_13460.
  Tetrahydrofolate <=> 10-Formyltetrahydrofolate. 10-Formyltetrahydrofolate + H2O <=> Formate + Tetrahydrofolate (R00944, EC 3.5.1.10). Catalysed by formyltetrahydrofolate deformylase: purU (E7746_05480).
  Tetrahydrofolate <=> Folinic acid. Folinic acid + L-Glutamate <=> Tetrahydrofolate + N-Formyl-L-glutamate (R03189, EC 2.1.2.5). Catalysed by glutamate formiminotransferase / 5-formyltetrahydrofolate cyclo-ligase: ftcD.
  Folinic acid <=> 5,10-Methenyltetrahydrofolate. ATP + Folinic acid + H+ <=> ADP + Orthophosphate + 5,10-Methenyltetrahydrofolate (R02301, EC 6.3.3.2). Catalysed by glutamate formiminotransferase / 5-formyltetrahydrofolate cyclo-ligase: ftcD; 5-formyltetrahydrofolate cyclo-ligase: E7746_09680.
  Tetrahydrofolate <=> 10-Formyltetrahydrofolate. L-Methionyl-tRNA + 10-Formyltetrahydrofolate <=> Tetrahydrofolate + N-Formylmethionyl-tRNA (R03940, EC 2.1.2.9). Catalysed by methionyl-tRNA formyltransferase: E7746_07695.
  Tetrahydrofolate <=> 5,10-Methenyltetrahydrofolate. 5'-Phosphoribosylglycinamide + 5,10-Methenyltetrahydrofolate + H2O <=> 5'-Phosphoribosyl-N-formylglycinamide + Tetrahydrofolate (R04326, EC 2.1.2.2). Catalysed by phosphoribosylglycinamide formyltransferase 1: purN.
  Folate <=> Tetrahydrofolate. Tetrahydrofolate + 2 NADP+ <=> Folate + 2 NADPH + 2 H+ (R00940, EC 1.5.1.3). Catalysed by dihydrofolate reductase: E7746_13460.
  Dihydrofolate <=> Folate. Dihydrofolate + NADP+ <=> Folate + NADPH + H+ (R02236, EC 1.5.1.3). Catalysed by dihydrofolate reductase: E7746_13460.
  L-Methionine <=> Methanethiol. O-Acetyl-L-homoserine + Methanethiol <=> L-Methionine + Acetate (R00651, EC 2.5.1.49). Catalysed by O-acetylhomoserine (thiol)-lyase: E7746_11905, E7746_13800.
  Adenosine <=> Adenine. Adenosine + Orthophosphate <=> Adenine + alpha-D-Ribose 1-phosphate (R01561, EC 2.4.2.1). Catalysed by purine-nucleoside phosphorylase: E7746_04710; purine-nucleoside/S-methyl-5'-thioadenosine phosphorylase / adenosine deaminase: pgeF.
  AMP <=> Adenine. AMP + Diphosphate <=> Adenine + 5-Phospho-alpha-D-ribose 1-diphosphate (R00190, EC 2.4.2.7). Catalysed by adenine phosphoribosyltransferase: E7746_12865.
  dATP <=> dADP. dATP + Pyruvate <=> dADP + Phosphoenolpyruvate (R01138, EC 2.7.1.40). Catalysed by pyruvate kinase: pyk.
  dADP <=> dAMP. ATP + dAMP <=> ADP + dADP (R01547, EC 2.7.4.3). Catalysed by adenylate kinase: E7746_07575.
  dAMP <=> Deoxyadenosine. dAMP + H2O <=> Deoxyadenosine + Orthophosphate (R02088, EC 3.1.3.5). Catalysed by 5'/3'-nucleotidase: surE; 5'-nucleotidase / UDP-sugar diphosphatase: E7746_06335.
  Deoxyadenosine <=> Adenine. Deoxyadenosine + Orthophosphate <=> Adenine + 2-Deoxy-D-ribose 1-phosphate (R02557, EC 2.4.2.1). Catalysed by purine-nucleoside phosphorylase: E7746_04710.
  ATP <=> dATP. ATP + Formate <=> dATP + CO2 + H2O (R11634, EC 1.1.98.6). Catalysed by ribonucleoside-triphosphate reductase (formate): E7746_04600.
  Cob(I)yrinate a,c diamide <=> Adenosyl cobyrinate a,c diamide. Cob(I)yrinate a,c diamide + ATP <=> Adenosyl cobyrinate a,c diamide + Triphosphate (R05220, EC 2.5.1.17). Catalysed by cob(I)alamin adenosyltransferase: E7746_12560.
  1-(5'-Phosphoribosyl)-5-amino-4-imidazolecarboxamide <=> 5-Amino-4-imidazolecarboxyamide. 1-(5'-Phosphoribosyl)-5-amino-4-imidazolecarboxamide + Diphosphate <=> 5-Amino-4-imidazolecarboxyamide + 5-Phospho-alpha-D-ribose 1-diphosphate (R04378, EC 2.4.2.7). Catalysed by adenine phosphoribosyltransferase: E7746_12865.
  Hypoxanthine <=> Deoxyinosine. Deoxyinosine + Orthophosphate <=> Hypoxanthine + 2-Deoxy-D-ribose 1-phosphate (R02748, EC 2.4.2.1). Catalysed by purine-nucleoside phosphorylase: E7746_04710.
  IMP <=> Hypoxanthine. IMP + Diphosphate <=> Hypoxanthine + 5-Phospho-alpha-D-ribose 1-diphosphate (R01132, EC 2.4.2.8). Catalysed by hypoxanthine phosphoribosyltransferase: hpt.
  Dimethylallyl diphosphate <=> tRNA containing 6-isopentenyladenosine. Dimethylallyl diphosphate + tRNA adenine <=> Diphosphate + tRNA containing 6-isopentenyladenosine (R01122, EC 2.5.1.75). Catalysed by tRNA dimethylallyltransferase: miaA (E7746_02605), miaA (E7746_07075).
  alpha-D-Glucose <=> D-Fructose (R00878, EC 5.3.1.5). Catalysed by xylose isomerase: xylA (E7746_11325).
  D-Fructose <=> D-Fructose 6-phosphate. ATP + D-Fructose <=> ADP + D-Fructose 6-phosphate (R00760, EC 2.7.1.4). Catalysed by fructokinase: E7746_11650, E7746_12930.
  D-Fructose 1-phosphate <=> Glycerone phosphate. D-Fructose 1-phosphate <=> Glycerone phosphate + D-Glyceraldehyde (R02568, EC 4.1.2.13). Catalysed by fructose-bisphosphate aldolase, class II: E7746_08920.
  alpha-D-Glucose <=> beta-D-Glucose (R01602, EC 5.1.3.3). Catalysed by aldose 1-epimerase: E7746_08055, E7746_11685.
  beta-D-Glucose <=> beta-D-Glucose 6-phosphate. ATP + beta-D-Glucose <=> ADP + beta-D-Glucose 6-phosphate (R01600, EC 2.7.1.2). Catalysed by glucokinase: E7746_09905.
  alpha-D-Glucose <=> Dextrin. Dextrin + H2O <=> D-Glucose + Dextrin (R01791, EC 3.2.1.3). Catalysed by glucan 1,4-alpha-glucosidase: E7746_13340.
  CTP <=> CMP. CTP + H2O <=> CMP + Diphosphate (R00515, EC 3.6.1.-). Catalysed by nucleoside triphosphate pyrophosphatase: maf (E7746_08465).
  CMP <=> Cytidine. CMP + H2O <=> Cytidine + Orthophosphate (R00511, EC 3.1.3.5). Catalysed by 5'/3'-nucleotidase: surE; 5'-nucleotidase / UDP-sugar diphosphatase: E7746_06335.
  Cytidine <=> Uridine. Cytidine + H2O <=> Uridine + Ammonia (R01878, EC 3.5.4.5). Catalysed by cytidine deaminase: E7746_10710.
  CMP <=> Cytidine. ATP + Cytidine <=> ADP + CMP (R00513, EC 2.7.1.48). Catalysed by uridine kinase: E7746_03845, E7746_12565.
  CMP <=> Cytidine. UTP + Cytidine <=> UDP + CMP (R00516). Catalysed by uridine kinase: E7746_03845, E7746_12565.
  CMP <=> Cytidine. GTP + Cytidine <=> GDP + CMP (R00517, EC 2.7.1.48). Catalysed by uridine kinase: E7746_03845, E7746_12565.
  CMP <=> Cytidine. dATP + Cytidine <=> dADP + CMP (R01548). Catalysed by uridine kinase: E7746_03845, E7746_12565.
  CMP <=> Cytidine. dGTP + Cytidine <=> dGDP + CMP (R02091). Catalysed by uridine kinase: E7746_03845, E7746_12565.
  CMP <=> Cytidine. dCTP + Cytidine <=> dCDP + CMP (R02371). Catalysed by uridine kinase: E7746_03845, E7746_12565.
  CMP <=> Cytidine. dUTP + Cytidine <=> dUDP + CMP (R02372). Catalysed by uridine kinase: E7746_03845, E7746_12565.
  CDP <=> CMP. ATP + CMP <=> ADP + CDP (R00512, EC 2.7.4.25). Catalysed by CMP/dCMP kinase: E7746_04170.
  dUMP <=> dCMP. dCMP + H2O <=> dUMP + Ammonia (R01663, EC 3.5.4.12). Catalysed by dCMP deaminase: E7746_09670.
  dUTP <=> UTP. UTP + Formate <=> dUTP + CO2 + H2O (R11635, EC 1.1.98.6). Catalysed by ribonucleoside-triphosphate reductase (formate): E7746_04600.
  CTP <=> dCTP. CTP + Formate <=> dCTP + CO2 + H2O (R11636, EC 1.1.98.6). Catalysed by ribonucleoside-triphosphate reductase (formate): E7746_04600.
  Glutaconyl-1-CoA <=> Crotonoyl-CoA. Glutaconyl-1-CoA <=> Crotonoyl-CoA + CO2 (R03028, EC 1.3.8.6, 7.2.4.5). Catalysed by carboxybiotin decarboxylase: E7746_00035, E7746_02520.
  L-Serine <=> Dehydroalanine. L-Serine <=> Dehydroalanine + H2O (R00590, EC 4.3.1.17). Catalysed by L-serine dehydratase: E7746_00320.
  L-Serine <=> 5,10-Methylenetetrahydromethanopterin. L-Serine + 5,6,7,8-Tetrahydromethanopterin <=> 5,10-Methylenetetrahydromethanopterin + Glycine + H2O (R09099, EC 2.1.2.1). Catalysed by glycine hydroxymethyltransferase: E7746_03740.
  Hydroxyproline <=> L-1-Pyrroline-3-hydroxy-5-carboxylate. Hydroxyproline + NAD+ <=> L-1-Pyrroline-3-hydroxy-5-carboxylate + NADH + H+ (R03291, EC 1.5.1.2). Catalysed by pyrroline-5-carboxylate reductase: proC.
  Hydroxyproline <=> L-1-Pyrroline-3-hydroxy-5-carboxylate. Hydroxyproline + NADP+ <=> L-1-Pyrroline-3-hydroxy-5-carboxylate + NADPH + H+ (R03293, EC 1.5.1.2). Catalysed by pyrroline-5-carboxylate reductase: proC.
  alpha-D-Ribose 1-phosphate <=> D-Ribose 5-phosphate (R01057, EC 5.4.2.2). Catalysed by phosphoglucomutase: E7746_07210.
  UMP <=> UTP. UTP + H2O <=> UMP + Diphosphate (R00662, EC 3.6.1.-). Catalysed by nucleoside triphosphate pyrophosphatase: maf.
  UMP <=> Uridine. UMP + H2O <=> Uridine + Orthophosphate (R00963, EC 3.1.3.5). Catalysed by 5'/3'-nucleotidase: surE; 5'-nucleotidase / UDP-sugar diphosphatase: E7746_06335.
  UMP <=> Uracil. UMP + Diphosphate <=> Uracil + 5-Phospho-alpha-D-ribose 1-diphosphate (R00966, EC 2.4.2.9). Catalysed by uracil phosphoribosyltransferase: E7746_12410.
  UMP <=> Uridine. UTP + Uridine <=> UDP + UMP (R00967). Catalysed by uridine kinase: E7746_03845, E7746_12565.
  UMP <=> Uridine. GTP + Uridine <=> GDP + UMP (R00968, EC 2.7.1.48). Catalysed by uridine kinase: E7746_03845, E7746_12565.
  UMP <=> Uridine. ITP + Uridine <=> IDP + UMP (R00970). Catalysed by uridine kinase: E7746_03845, E7746_12565.
  UMP <=> Uridine. dGTP + Uridine <=> dGDP + UMP (R01880). Catalysed by uridine kinase: E7746_03845, E7746_12565.
  UMP <=> Uridine. dTTP + Uridine <=> dTDP + UMP (R02097). Catalysed by uridine kinase: E7746_03845, E7746_12565.
  UMP <=> Uridine. dCTP + Uridine <=> dCDP + UMP (R02327). Catalysed by uridine kinase: E7746_03845, E7746_12565.
  UMP <=> Uridine. dUTP + Uridine <=> dUDP + UMP (R02332). Catalysed by uridine kinase: E7746_03845, E7746_12565.
  Thiamin diphosphate <=> Thiamin monophosphate. Thiamin diphosphate + H2O <=> Thiamin monophosphate + Orthophosphate (R00615, EC 3.6.1.-). Catalysed by ribosome biogenesis GTPase / thiamine phosphate phosphatase: rsgA.
  Thiamin diphosphate <=> Thiamin triphosphate. Thiamin diphosphate + ADP <=> Thiamin triphosphate + AMP (R11319, EC 2.7.4.3). Catalysed by adenylate kinase: E7746_07575.
  Inositol 1-phosphate <=> myo-Inositol. Inositol 1-phosphate + H2O <=> myo-Inositol + Orthophosphate (R01185, EC 3.1.3.25). Catalysed by myo-inositol-1(or 4)-monophosphatase: E7746_01435.
  2-Polyprenyl-6-methoxy-1,4-benzoquinone <=> 2-Polyprenyl-3-methyl-6-methoxy-1,4-benzoquinone. 2-Polyprenyl-6-methoxy-1,4-benzoquinone + S-Adenosyl-L-methionine <=> 2-Polyprenyl-3-methyl-6-methoxy-1,4-benzoquinone + S-Adenosyl-L-homocysteine (R08774). Catalysed by demethylmenaquinone methyltransferase / 2-methoxy-6-polyprenyl-1,4-benzoquinol methylase: ubiE.
  Links Ubiquinol and Ubiquinone. 2 Ubiquinol + Oxygen + 4 H+ <=> 2 Ubiquinone + 2 H2O + 4 H+ (R11325, EC 7.1.1.7). Catalysed by cytochrome bd ubiquinol oxidase subunit I: E7746_01200; cytochrome bd ubiquinol oxidase subunit II: E7746_01205.
  meso-2,6-Diaminoheptanedioate <=> UDP-N-acetylmuramoyl-L-alanyl-gamma-D-glutamyl-meso-2,6-diaminopimelate. ATP + UDP-N-acetylmuramoyl-L-alanyl-D-glutamate + meso-2,6-Diaminoheptanedioate <=> ADP + Orthophosphate + UDP-N-acetylmuramoyl-L-alanyl-gamma-D-glutamyl-meso-2,6-diaminopimelate (R02788, EC 6.3.2.13). Catalysed by UDP-N-acetylmuramoyl-L-alanyl-D-glutamate--2,6-diaminopimelate ligase: E7746_13505.
  UDP-N-acetylmuramoyl-L-alanyl-gamma-D-glutamyl-meso-2,6-diaminopimelate <=> UDP-N-acetylmuramoyl-L-alanyl-D-glutamyl-6-carboxy-L-lysyl-D-alanyl-D-alanine. ATP + UDP-N-acetylmuramoyl-L-alanyl-gamma-D-glutamyl-meso-2,6-diaminopimelate + D-Alanyl-D-alanine <=> ADP + Orthophosphate + UDP-N-acetylmuramoyl-L-alanyl-D-glutamyl-6-carboxy-L-lysyl-D-alanyl-D-alanine (R04617, EC 6.3.2.10). Catalysed by Alr-MurF fusion protein: E7746_10410; UDP-N-acetylmuramoyl-tripeptide--D-alanyl-D-alanine ligase: E7746_04540.
  UDP-N-acetylmuramoyl-L-alanyl-D-glutamyl-6-carboxy-L-lysyl-D-alanyl-D-alanine <=> Undecaprenyl-diphospho-N-acetylmuramoyl-L-alanyl-D-glutamyl-meso-2,6-diaminopimeloyl-D-alanyl-D-alanine. UDP-N-acetylmuramoyl-L-alanyl-D-glutamyl-6-carboxy-L-lysyl-D-alanyl-D-alanine + di-trans,poly-cis-Undecaprenyl phosphate <=> UMP + Undecaprenyl-diphospho-N-acetylmuramoyl-L-alanyl-D-glutamyl-meso-2,6-diaminopimeloyl-D-alanyl-D-alanine (R05630, EC 2.7.8.13). Catalysed by phospho-N-acetylmuramoyl-pentapeptide-transferase: E7746_13510.
  Undecaprenyl-diphospho-N-acetylmuramoyl-L-alanyl-D-glutamyl-meso-2,6-diaminopimeloyl-D-alanyl-D-alanine <=> Undecaprenyl-diphospho-N-acetylmuramoyl-(N-acetylglucosamine)-L-alanyl-D-glutamyl-meso-2,6-diaminopimeloyl-D-alanyl-D-alanine. Undecaprenyl-diphospho-N-acetylmuramoyl-L-alanyl-D-glutamyl-meso-2,6-diaminopimeloyl-D-alanyl-D-alanine + UDP-N-acetyl-alpha-D-glucosamine <=> Undecaprenyl-diphospho-N-acetylmuramoyl-(N-acetylglucosamine)-L-alanyl-D-glutamyl-meso-2,6-diaminopimeloyl-D-alanyl-D-alanine + UDP (R05032, EC 2.4.1.227). Catalysed by UDP-N-acetylglucosamine--N-acetylmuramyl-(pentapeptide) pyrophosphoryl-undecaprenol N-acetylglucosamine transferase: murG (E7746_13525).
  Sucrose <=> D-Glucose + D-Fructose. Sucrose + H2O <=> D-Fructose + D-Glucose (R00801, EC 3.2.1.20). Catalysed by alpha-glucosidase: E7746_09970.
  Cellobiose <=> D-Glucose. Cellobiose + H2O <=> 2 D-Glucose (R00306, EC 3.2.1.21). Catalysed by beta-glucosidase: bglX, E7746_00695, E7746_00865, E7746_01625, E7746_11535.
